Butanoate metabolism in an organism or community that the file does not name
Subsystem of iCTH725 (maranasgroup/iCTH669), a genome-scale metabolic model of an organism or community that the file does not name. It holds 4 reactions and 5 genes.
The model file names no subsystems; reactions are grouped by the subsystem or pathway that their identifiers have in BiGG, VMH, KEGG or MetaCyc, so a group may be only a fragment of its pathway.

reaction | equation | compartment | EC | gene rule | PMID
BTCOARx: Butanal:NAD+ oxidoreductase (CoA-acylating) | Butyryl CoA c + H plus c + NADH_c -> Butanal_c + CoA_c + NAD_c | cytosol | 1.2.1.10, 1.2.1.57 | CLO1313_RS09095_CDS_1 [CLO1313_RS09095] | -
BDOR: (R,R)-Butane-2,3-diol:NAD+ oxidoreductase | ACTN + H plus c + NADH_c -> BDOH_c + NAD_c | cytosol | 1.1.1.4 | - | -
HDCDH: 2-hydroxyglutaryl-CoA dehydratase | Glutaconyl 1 CoA c + H2O_c + H plus c <-> 2 Hydroxyglutaryl CoA c | cytosol | 4.2.1.- | CLO1313_RS15230_CDS_1 [CLO1313_RS15230] or CLO1313_RS01215_CDS_1 [CLO1313_RS01215] or CLO1313_RS14765_CDS_1 [CLO1313_RS14765] or CLO1313_RS03370_CDS_1 [CLO1313_RS03370] | -
BTDD_M: meso-2,3-butanediol:NAD+ oxidoreductase | ACTN + H plus c + NADH_c -> S S 2 3 Butanediol c + NAD_c | cytosol | 1.1.1.5 | - | -